130 (SBRG/bigg_models): Valine, Leucine, and Isoleucine Metabolism
Organism: an organism or community that the file does not name
16 reactions and 15 genes.

- (R)-2,3-Dihydroxy-3-methylbutanoate -> H2O + 3-Methyl-2-oxobutanoate in the cytosol. Dihydroxy-acid dehydratase (2,3-dihydroxy-3-methylbutanoate) (EC 4.2.1.9), encoded by ECDH1ME8569_3652.
- H2O + Acetyl-CoA + 3-Methyl-2-oxobutanoate -> CoA + H+ + 3-Carboxy-3-hydroxy-4-methylpentanoate in the cytosol. 2-isopropylmalate synthase (EC 2.3.3.13), encoded by ECDH1ME8569_0072.
- 2-Isopropylmaleate + H2O <-> 3-Carboxy-3-hydroxy-4-methylpentanoate in the cytosol. 2-isopropylmalate hydratase (EC 4.2.1.33), encoded by ECDH1ME8569_0069 and ECDH1ME8569_0070.
- L-Valine + 2-Oxoglutarate <-> L-Glutamate + 3-Methyl-2-oxobutanoate in the cytosol. Valine transaminase (EC 2.6.1.42, 2.6.1.6), encoded by ECDH1ME8569_3651.
- 3-Methyl-2-oxobutanoate + L-Alanine <-> L-Valine + Pyruvate in the cytosol. Valine-pyruvate aminotransferase (EC 2.6.1.66), encoded by ECDH1ME8569_3453.
- H+ + 2-Oxobutanoate + Pyruvate -> (S)-2-Aceto-2-hydroxybutanoate + CO2 in the cytosol. 2-aceto-2-hydroxybutanoate synthase (EC 2.2.1.6), encoded by (ECDH1ME8569_3555 and ECDH1ME8569_3556) or (ECDH1ME8569_0075 and ECDH1ME8569_0076).
- (S)-2-Aceto-2-hydroxybutanoate + H+ + NADPH <-> NADP+ + (R)-2,3-Dihydroxy-3-methylpentanoate in the cytosol. Ketol-acid reductoisomerase (2-Acetolactate) (EC 1.1.1.86), encoded by ECDH1ME8569_3655.
- (R)-2,3-Dihydroxy-3-methylpentanoate -> (S)-3-Methyl-2-oxopentanoate + H2O in the cytosol. Dihydroxy-acid dehydratase (2,3-dihydroxy-3-methylpentanoate) (EC 4.2.1.9), encoded by ECDH1ME8569_3652.
- L-Isoleucine + 2-Oxoglutarate <-> L-Glutamate + (S)-3-Methyl-2-oxopentanoate in the cytosol. Isoleucine transaminase (EC 2.6.1.42), encoded by ECDH1ME8569_3651.
- L-Glutamate + 4-Methyl-2-oxopentanoate -> 2-Oxoglutarate + L-Leucine in the cytosol. Leucine transaminase (irreversible) (EC 2.6.1.42, 2.6.1.6, 2.6.1.67), encoded by ECDH1ME8569_3651 or ECDH1ME8569_3911.
- H+ + 2 Pyruvate -> CO2 + (S)-2-Acetolactate in the cytosol. Acetolactate synthase (EC 2.2.1.6), encoded by (ECDH1ME8569_3555 and ECDH1ME8569_3556) or (ECDH1ME8569_0075 and ECDH1ME8569_0076).
- (R)-2,3-Dihydroxy-3-methylbutanoate + NADP+ <-> H+ + NADPH + (S)-2-Acetolactate in the cytosol. Ketol-acid reductoisomerase (2,3-dihydroxy-3-methylbutanoate) (EC 1.1.1.383, 1.1.1.86), encoded by ECDH1ME8569_3655.
- 3-Carboxy-2-hydroxy-4-methylpentanoate + NAD+ -> H+ + NADH + 3-Carboxy-4-methyl-2-oxopentanoate in the cytosol. 3-isopropylmalate dehydrogenase (EC 1.1.1.85), encoded by ECDH1ME8569_0071.
- H+ + 3-Carboxy-4-methyl-2-oxopentanoate -> 4-Methyl-2-oxopentanoate + CO2 in the cytosol. 2-Oxo-4-methyl-3-carboxypentanoate decarboxylation (EC 1.1.1.85), spontaneous (no gene).
- 3-Carboxy-2-hydroxy-4-methylpentanoate <-> 2-Isopropylmaleate + H2O in the cytosol. 3-isopropylmalate dehydratase (EC 4.2.1.33), encoded by ECDH1ME8569_0069 and ECDH1ME8569_0070.
- L-Threonine -> Ammonium + 2-Oxobutanoate in the cytosol. L-threonine deaminase (EC 4.3.1.19), encoded by ECDH1ME8569_3010 or ECDH1ME8569_3653.

Genes: ECDH1ME8569_3555, ECDH1ME8569_3556, ECDH1ME8569_0075, ECDH1ME8569_0076, ECDH1ME8569_3652, ECDH1ME8569_3655, ECDH1ME8569_3651, ECDH1ME8569_0071, ECDH1ME8569_0069, ECDH1ME8569_0070, ECDH1ME8569_0072, ECDH1ME8569_3911, ECDH1ME8569_3010, ECDH1ME8569_3653, ECDH1ME8569_3453